Gut microbiome atlas model msp_1164: Cysteine and methionine metabolism
Organism: [Faecalibacterium] sp. CAG:1138 (metagenomic species pangenome msp_1164)
21 reactions.
The model file names no subsystems; reactions are grouped by the subsystem or pathway that their identifiers have in BiGG, VMH, KEGG or MetaCyc, so a group may be only a fragment of its pathway.

1. S-Adenosyl-L-homocysteine homocysteinylribohydrolase (rxn00143), EC 3.2.2.9
   H2O + S-Adenosyl-homocysteine ⇌ Adenine + S-Ribosylhomocysteine  (cytosol)

2. Methylthioadenosine methylthioribohydrolase (rxn01021), EC 3.2.2.16, 3.2.2.9
   H2O + 5-Methylthioadenosine ⇌ Adenine + 5-Methylthio-D-ribose  (cytosol)

3. 5'-Methylthioadenosine:orthophosphate (rxn01022), EC 2.4.2.28
   Phosphate + H+ + 5-Methylthioadenosine ⇌ Adenine + methylthioribose-1-phosphate  (cytosol)

4. 5-Methylthio-5-deoxy-D-ribose-1-phosphate ketol-isomerase (rxn03057), EC 5.3.1.23
   methylthioribose-1-phosphate ⇌ methylthioribulose-1-phosphate  (cytosol)

5. S-Methyl-5-thio-D-ribulose-1-phosphate hydro-lyase (rxn05104), EC 4.2.1.109
   methylthioribulose-1-phosphate → H2O + 2,3-diketo5-methylthio-1-phosphopentane  (cytosol)

6. 2,3-diketo-5-methylthiopentyl-1-phosphate enolase (rxn05105), EC 3.1.3.77
   2,3-diketo5-methylthio-1-phosphopentane ⇌ H+ + 2-Hydroxy-3-keto-5-methylthiopentenyl-1-phosphate  (cytosol)

7. 2-hydroxy-3-keto-5-methylthiopentenyl-1-phosphate phophatase (rxn05106), EC 3.1.3.77
   H2O + 2-Hydroxy-3-keto-5-methylthiopentenyl-1-phosphate → Phosphate + H+ + 1,2-dihydroxy-3-keto-5-methylthiopentene  (cytosol)

8. 1,2-dihydroxy-5-(methylthio)pent-1-en-3-one:oxygen oxidoreductase (rxn05092), EC 1.13.11.54
   O2 + 1,2-dihydroxy-3-keto-5-methylthiopentene → Formate + H+ + 4-methylthio 2-oxobutyrate  (cytosol)

9. 2-keto-4-methylthiobutyrate transamination (rxn05108), EC 2.6.1.5, 2.6.1.57
   L-Glutamate + 4-methylthio 2-oxobutyrate ⇌ 2-Oxoglutarate + L-Methionine  (cytosol)

10. ATP:L-methione S-adenosyltransferase (rxn00126), EC 2.5.1.6
   H2O + ATP + L-Methionine ⇌ Phosphate + PPi + S-Adenosyl-L-methionine  (cytosol)

11. S-Adenosyl-L-methionine carboxy-lyase (rxn00127), EC 4.1.1.50
   S-Adenosyl-L-methionine + H+ → CO2 + S-Adenosylmethioninamine  (cytosol)

12. S-Adenosylmethioninamine:putrescine 3-aminopropyltransferase (rxn01406), EC 2.5.1.16
   Putrescine + S-Adenosylmethioninamine → H+ + 5-Methylthioadenosine + Spermidine  (cytosol)

13. serine O-acetyltransferase (rxn00423), EC 2.3.1.30
   Acetyl-CoA + L-Serine → CoA + O-Acetyl-L-serine  (cytosol)

14. O3-Acetyl-L-serine acetate-lyase (adding hydrogen sulfide) (rxn00649), EC 2.5.1.47, 2.5.1.65, 4.2.99.8
   H2S + O-Acetyl-L-serine → Acetate + H+ + L-Cysteine  (cytosol)

15. L-Cysteine L-homocysteine-lyase (deaminating) (rxn00566), EC 4.1.99.1, 4.4.1.1, 4.4.1.8
   H2O + L-Cysteine → NH3 + Pyruvate + H2S  (cytosol)

16. L-Cystine Lysteine-lyase (deaminating) (rxn01735), EC 4.4.1.1, 4.4.1.8
   H2O + L-Cystine ⇌ NH3 + Pyruvate + Thiocysteine  (cytosol)

17. L-Cysteine:oxygen oxidoreductase (rxn00645), EC 1.13.11.20
   O2 + L-Cysteine → H+ + 3-Sulfinoalanine  (cytosol)

18. L-Serine hydro-lyase (deaminating) (rxn00426), EC 4.3.1.17
   L-Serine ⇌ H2O + Dehydroalanine  (cytosol)

19. 5-Methyltetrahydrofolate:L-homocysteine S-methyltransferase (rxn00693), EC 2.1.1.13, 2.1.1.14
   5-Methyltetrahydrofolate + Homocysteine → L-Methionine + Tetrahydrofolate  (cytosol)

20. 3-Mercaptolactate:NAD+ oxidoreductase (rxn02228), EC 1.1.1.27
   NADH + H+ + Mercaptopyruvate → NAD + 3-Mercaptolactate  (cytosol)

21. L-cysteate bisulfite-lyase (deaminating) (rxn07450), EC 4.4.1.25
   H2O + L-Cysteate → NH3 + Pyruvate + Sulfite  (cytosol)